AGORA2 Escherichia coli DEC15C: Methane metabolism
Organism: Escherichia coli DEC15C
5 reactions and 6 genes.

1. 6-phospho-3-hexuloisomerase, EC 5.3.1.27
   D-arabino-6-Phospho-hex-3-ulose <-> D-Fructose 6-phosphate  (cytosol)
   Genes: BE64_RS05510 or WP_001149581.1

2. alpha,beta-Dihydroxyethyl-TPP:formaldehyde glycolaldehydetransferase
   alpha,beta-Dihydroxyethyl-ThDP + formaldehyde <-> glycerone + H+ + Thiamine diphosphate  (cytosol)
   Genes: WP_000006806.1

3. D-Xylulose-5-phosphate:formaldehyde glycolaldehydetransferase
   formaldehyde + D-xylulose 5-phosphate(2-) <-> glycerone + Glyceraldehyde 3-phosphate  (cytosol)
   Genes: WP_000006806.1

4. formaldehyde dehydrogenase, EC 1.1.1, 1.1.1.284
   hydroxymethylglutathione + NAD+ <-> S-formylglutathionate(1-) + H+ + NADH  (cytosol)
   Genes: BE64_RS22690 or WP_000842102.1

5. S-(hydroxymethyl)glutathione:NADP+ oxidoreductase, EC 1.1.1.284
   S-(hydroxymethyl)glutathione(1-) + NADP+ <-> S-formylglutathionate(1-) + H+ + NADPH  (cytosol)
   Genes: WP_000646150.1 or (BE64_RS22690 or WP_000842102.1)

Genes: BE64_RS05510, WP_001149581.1, WP_000006806.1, BE64_RS22690, WP_000842102.1, WP_000646150.1